Model Exported from COBRA Toolbox (emilpaulitz/PCM): MetaCyc:Calvin-Benson-Bassham cycle
Organism: an organism or community that the file does not name
40 reactions and 21 genes.

- H2O, water + Fructose 1,6-bisphosphate + 4.18011 prot_G00896 -> Orthophosphate + 2 H+, proton + D-Fructose 6-phosphate in the chloroplast. D-Fructose-1,6-bisphosphate 1-phosphohydrolase (EC 3.1.3.11), encoded by ATTul_0_3G49050.
- Nicotinamide adenine dinucleotide phosphate - reduced + H+, proton + 3-Phospho-D-glyceroyl phosphate + 0.0234215 prot_G00812 -> Nicotinamide adenine dinucleotide phosphate + Orthophosphate + Glyceraldehyde 3-phosphate in the chloroplast. D-glyceraldehyde-3-phosphate:NADP+ oxidoreductase (phosphorylating) (EC 1.2.1.13, 1.2.1.59), encoded by ATTul_0_3G35510.
- Glyceraldehyde 3-phosphate + 0.00227774 prot_G00572 -> glycerone phosphate in the chloroplast. D-glyceraldehyde-3-phosphate aldose-ketose-isomerase (EC 5.3.1.1), encoded by ATTul_0_2G21180.
- glycerone phosphate + 0.00711163 prot_G00572 -> Glyceraldehyde 3-phosphate in the chloroplast. D-glyceraldehyde-3-phosphate aldose-ketose-isomerase (reversible) (EC 5.3.1.1), encoded by ATTul_0_2G21180.
- D-Fructose 6-phosphate + Glyceraldehyde 3-phosphate + 0.173234 prot_G00521 -> 2 H+, proton + Xylulose 5-phosphate + Erythrose 4-phosphate in the chloroplast. D-Fructose 6-phosphate:D-glyceraldehyde-3-phosphate glycolaldehyde transferase (EC 2.2.1.1), encoded by ATTul_0_2G44070.
- Nicotinamide adenine dinucleotide phosphate - reduced + H+, proton + 3-Phospho-D-glyceroyl phosphate + 0.0236224 prot_G00003 + 0.0262371 prot_G00159 -> Nicotinamide adenine dinucleotide phosphate + Orthophosphate + Glyceraldehyde 3-phosphate in the chloroplast. D-glyceraldehyde-3-phosphate:NADP+ oxidoreductase (phosphorylating) (EC 1.2.1.13, 1.2.1.59), encoded by ATTul_0_1G21780 and ATTul_0_1G42120.
- D-Fructose 6-phosphate + Glyceraldehyde 3-phosphate + 0.173354 prot_G00944 -> 2 H+, proton + Xylulose 5-phosphate + Erythrose 4-phosphate in the chloroplast. D-Fructose 6-phosphate:D-glyceraldehyde-3-phosphate glycolaldehyde transferase (EC 2.2.1.1), encoded by ATTul_0_3G55330.
- Nicotinamide adenine dinucleotide phosphate - reduced + H+, proton + 3-Phospho-D-glyceroyl phosphate + 0.0236224 prot_G00003 + 0.0234215 prot_G00812 -> Nicotinamide adenine dinucleotide phosphate + Orthophosphate + Glyceraldehyde 3-phosphate in the chloroplast. D-glyceraldehyde-3-phosphate:NADP+ oxidoreductase (phosphorylating) (EC 1.2.1.13, 1.2.1.59), encoded by ATTul_0_1G21780 and ATTul_0_3G35510.
- 4 H+, proton + glycerone phosphate + Glyceraldehyde 3-phosphate + 1.22417 prot_G00484 -> Fructose 1,6-bisphosphate in the chloroplast. D-fructose-1,6-bisphosphate D-glyceraldehyde-3-phosphate-lyase (glycerone-phosphate-forming) (reversible) (EC 4.1.2.13), encoded by ATTul_0_2G10320.
- Fructose 1,6-bisphosphate + 0.151835 prot_G00484 -> 4 H+, proton + glycerone phosphate + Glyceraldehyde 3-phosphate in the chloroplast. D-fructose-1,6-bisphosphate D-glyceraldehyde-3-phosphate-lyase (glycerone-phosphate-forming) (EC 4.1.2.13), encoded by ATTul_0_2G10320.
- Nicotinamide adenine dinucleotide phosphate - reduced + H+, proton + 3-Phospho-D-glyceroyl phosphate + 0.0262371 prot_G00159 + 0.0234215 prot_G00812 -> Nicotinamide adenine dinucleotide phosphate + Orthophosphate + Glyceraldehyde 3-phosphate in the chloroplast. D-glyceraldehyde-3-phosphate:NADP+ oxidoreductase (phosphorylating) (EC 1.2.1.13, 1.2.1.59), encoded by ATTul_0_1G42120 and ATTul_0_3G35510.
- 4 H+, proton + glycerone phosphate + Glyceraldehyde 3-phosphate + 1.24014 prot_G00618 -> Fructose 1,6-bisphosphate in the chloroplast. D-fructose-1,6-bisphosphate D-glyceraldehyde-3-phosphate-lyase (glycerone-phosphate-forming) (reversible) (EC 4.1.2.13), encoded by ATTul_0_2G21350.
- Fructose 1,6-bisphosphate + 0.153816 prot_G00618 -> 4 H+, proton + glycerone phosphate + Glyceraldehyde 3-phosphate in the chloroplast. D-fructose-1,6-bisphosphate D-glyceraldehyde-3-phosphate-lyase (glycerone-phosphate-forming) (EC 4.1.2.13), encoded by ATTul_0_2G21350.
- 2 H+, proton + Xylulose 5-phosphate + Erythrose 4-phosphate + 0.173234 prot_G00521 -> D-Fructose 6-phosphate + Glyceraldehyde 3-phosphate in the chloroplast. D-Fructose 6-phosphate:D-glyceraldehyde-3-phosphate glycolaldehyde transferase (reversible) (EC 2.2.1.1), encoded by ATTul_0_2G44070.
- 4 H+, proton + glycerone phosphate + Glyceraldehyde 3-phosphate + 1.24274 prot_G01101 -> Fructose 1,6-bisphosphate in the chloroplast. D-fructose-1,6-bisphosphate D-glyceraldehyde-3-phosphate-lyase (glycerone-phosphate-forming) (reversible) (EC 4.1.2.13), encoded by ATTul_0_4G46450.
- Fructose 1,6-bisphosphate + 0.154139 prot_G01101 -> 4 H+, proton + glycerone phosphate + Glyceraldehyde 3-phosphate in the chloroplast. D-fructose-1,6-bisphosphate D-glyceraldehyde-3-phosphate-lyase (glycerone-phosphate-forming) (EC 4.1.2.13), encoded by ATTul_0_4G46450.
- 2 H+, proton + Xylulose 5-phosphate + Erythrose 4-phosphate + 0.173354 prot_G00944 -> D-Fructose 6-phosphate + Glyceraldehyde 3-phosphate in the chloroplast. D-Fructose 6-phosphate:D-glyceraldehyde-3-phosphate glycolaldehyde transferase (reversible) (EC 2.2.1.1), encoded by ATTul_0_3G55330.
- glycerone phosphate + Erythrose 4-phosphate + 1.22417 prot_G00484 -> Sedoheptulose 1,7-bisphosphate in the chloroplast. sedoheptulose 1,7-bisphosphate D-glyceraldehyde-3-phosphate-lyase (reversible) (EC 4.1.2.13), encoded by ATTul_0_2G10320.
- Sedoheptulose 1,7-bisphosphate + 3264.44 prot_G00484 -> glycerone phosphate + Erythrose 4-phosphate in the chloroplast. sedoheptulose 1,7-bisphosphate D-glyceraldehyde-3-phosphate-lyase (EC 4.1.2.13), encoded by ATTul_0_2G10320.
- glycerone phosphate + Erythrose 4-phosphate + 1.24014 prot_G00618 -> Sedoheptulose 1,7-bisphosphate in the chloroplast. sedoheptulose 1,7-bisphosphate D-glyceraldehyde-3-phosphate-lyase (reversible) (EC 4.1.2.13), encoded by ATTul_0_2G21350.
- Sedoheptulose 1,7-bisphosphate + 3307.04 prot_G00618 -> glycerone phosphate + Erythrose 4-phosphate in the chloroplast. sedoheptulose 1,7-bisphosphate D-glyceraldehyde-3-phosphate-lyase (EC 4.1.2.13), encoded by ATTul_0_2G21350.
- glycerone phosphate + Erythrose 4-phosphate + 1.24274 prot_G01101 -> Sedoheptulose 1,7-bisphosphate in the chloroplast. sedoheptulose 1,7-bisphosphate D-glyceraldehyde-3-phosphate-lyase (reversible) (EC 4.1.2.13), encoded by ATTul_0_4G46450.
- Sedoheptulose 1,7-bisphosphate + 3313.98 prot_G01101 -> glycerone phosphate + Erythrose 4-phosphate in the chloroplast. sedoheptulose 1,7-bisphosphate D-glyceraldehyde-3-phosphate-lyase (EC 4.1.2.13), encoded by ATTul_0_4G46450.
- H2O, water + Sedoheptulose 1,7-bisphosphate + 2.33294 prot_G00885 -> Orthophosphate + Sedoheptulose 7-phosphate in the chloroplast. Sedoheptulose 1,7-bisphosphate 1-phosphohydrolase (EC 3.1.3.11, 3.1.3.37), encoded by ATTul_0_3G50740.
- Xylulose 5-phosphate + 0.000975235 prot_G01362 -> Ribulose 5-phosphate in the chloroplast. D-Ribulose-5-phosphate 3-epimerase (reversible) (EC 5.1.3.1), encoded by ATTul_0_5G59730.
- Ribulose 5-phosphate + 0.000975235 prot_G01362 -> Xylulose 5-phosphate in the chloroplast. D-Ribulose-5-phosphate 3-epimerase (EC 5.1.3.1), encoded by ATTul_0_5G59730.
- Adenosine 5-triphosphate + Ribulose 5-phosphate + 0.0168559 prot_G00327 -> Adenosine 5-diphosphate + H+, proton + Ribulose 1,5-bisphosphate in the chloroplast. Ru5P kinase (EC 2.7.1.19), encoded by ATTul_0_1G38650.
- Adenosine 5-diphosphate + 3-Phospho-D-glyceroyl phosphate + 0.00435667 prot_G00325 -> Adenosine 5-triphosphate + 3-Phosphoglycerate in the chloroplast. ATP:3-phospho-D-glycerate 1-phosphotransferase (reversible) (EC 2.7.2.3), encoded by ATTul_0_1G51580.
- Adenosine 5-triphosphate + 3-Phosphoglycerate + 0.135432 prot_G00325 -> Adenosine 5-diphosphate + 3-Phospho-D-glyceroyl phosphate in the chloroplast. ATP:3-phospho-D-glycerate 1-phosphotransferase (EC 2.7.2.3), encoded by ATTul_0_1G51580.
- Adenosine 5-diphosphate + 3-Phospho-D-glyceroyl phosphate + 0.00435878 prot_G00917 -> Adenosine 5-triphosphate + 3-Phosphoglycerate in the chloroplast. ATP:3-phospho-D-glycerate 1-phosphotransferase (reversible) (EC 2.7.2.3), encoded by ATTul_0_3G21570.
- Adenosine 5-triphosphate + 3-Phosphoglycerate + 0.135498 prot_G00917 -> Adenosine 5-diphosphate + 3-Phospho-D-glyceroyl phosphate in the chloroplast. ATP:3-phospho-D-glycerate 1-phosphotransferase (EC 2.7.2.3), encoded by ATTul_0_3G21570.
- H2O, water + Ribulose 1,5-bisphosphate + CO2, carbon dioxide + 1.14905 prot_G00057 + 1.73374 prot_G01617 -> 2 H+, proton + 2 3-Phosphoglycerate + rubisco carboxylation/oxygenation constraint in the chloroplast. RuBisCO (EC 4.1.1.39), encoded by ATTul_0_CG10330 and ATTul_0_1G59960.
- H2O, water + Ribulose 1,5-bisphosphate + CO2, carbon dioxide + 1.14905 prot_G00057 + 3.0458 prot_G01622 -> 2 H+, proton + 2 3-Phosphoglycerate + rubisco carboxylation/oxygenation constraint in the chloroplast. RuBisCO (EC 4.1.1.39), encoded by ATTul_0_CG10450 and ATTul_0_1G59960.
- H2O, water + Ribulose 1,5-bisphosphate + CO2, carbon dioxide + 1.14905 prot_G00057 + 3.0458 prot_G01599 -> 2 H+, proton + 2 3-Phosphoglycerate + rubisco carboxylation/oxygenation constraint in the chloroplast. RuBisCO (EC 4.1.1.39), encoded by ATTul_0_CG10550 and ATTul_0_1G59960.
- H2O, water + Ribulose 1,5-bisphosphate + CO2, carbon dioxide + 1.15244 prot_G01389 + 1.73374 prot_G01617 -> 2 H+, proton + 2 3-Phosphoglycerate + rubisco carboxylation/oxygenation constraint in the chloroplast. RuBisCO (EC 4.1.1.39), encoded by ATTul_0_CG10330 and ATTul_0_5G37650.
- H2O, water + Ribulose 1,5-bisphosphate + CO2, carbon dioxide + 1.15257 prot_G01300 + 1.73374 prot_G01617 -> 2 H+, proton + 2 3-Phosphoglycerate + rubisco carboxylation/oxygenation constraint in the chloroplast. RuBisCO (EC 4.1.1.39), encoded by ATTul_0_CG10330 and ATTul_0_5G37660.
- H2O, water + Ribulose 1,5-bisphosphate + CO2, carbon dioxide + 1.15244 prot_G01389 + 3.0458 prot_G01622 -> 2 H+, proton + 2 3-Phosphoglycerate + rubisco carboxylation/oxygenation constraint in the chloroplast. RuBisCO (EC 4.1.1.39), encoded by ATTul_0_CG10450 and ATTul_0_5G37650.
- H2O, water + Ribulose 1,5-bisphosphate + CO2, carbon dioxide + 1.15257 prot_G01300 + 3.0458 prot_G01622 -> 2 H+, proton + 2 3-Phosphoglycerate + rubisco carboxylation/oxygenation constraint in the chloroplast. RuBisCO (EC 4.1.1.39), encoded by ATTul_0_CG10450 and ATTul_0_5G37660.
- H2O, water + Ribulose 1,5-bisphosphate + CO2, carbon dioxide + 1.15244 prot_G01389 + 3.0458 prot_G01599 -> 2 H+, proton + 2 3-Phosphoglycerate + rubisco carboxylation/oxygenation constraint in the chloroplast. RuBisCO (EC 4.1.1.39), encoded by ATTul_0_CG10550 and ATTul_0_5G37650.
- H2O, water + Ribulose 1,5-bisphosphate + CO2, carbon dioxide + 1.15257 prot_G01300 + 3.0458 prot_G01599 -> 2 H+, proton + 2 3-Phosphoglycerate + rubisco carboxylation/oxygenation constraint in the chloroplast. RuBisCO (EC 4.1.1.39), encoded by ATTul_0_CG10550 and ATTul_0_5G37660.

Genes: ATTul_0_3G49050, ATTul_0_2G21180, ATTul_0_3G35510, ATTul_0_1G21780, ATTul_0_1G42120, ATTul_0_2G44070, ATTul_0_3G55330, ATTul_0_2G10320, ATTul_0_2G21350, ATTul_0_4G46450, ATTul_0_1G51580, ATTul_0_3G21570, ATTul_0_5G59730, ATTul_0_3G50740, ATTul_0_CG10330, ATTul_0_1G59960, ATTul_0_CG10450, ATTul_0_CG10550, ATTul_0_5G37650, ATTul_0_5G37660, ATTul_0_1G38650